One subsystem of 765963.4 (emmamglass/PATHGENN), a genome-scale metabolic model of Helicobacter pylori PeCan4: 10 reactions and 11 genes.
The model file names no subsystems; reactions are grouped by the subsystem or pathway that their identifiers have in BiGG, VMH, KEGG or MetaCyc, so a group may be only a fragment of its pathway.
The model names genes by KEGG entries, such as hpc:HPPC_04685. These are probably homologs, not this organism's own genes.

1. Nicotinamide ribonucleotide phosphohydrolase, EC 3.1.3.5
   Nicotinamide ribonucleotide + H2O <-> N-Ribosylnicotinamide + Phosphate  (cytosol)
   Genes: hpc:HPPC_04685 or tnr:Thena_1171

2. N-Ribosylnicotinamide:orthophosphate ribosyltransferase, EC 2.4.2.1
   Phosphate + N-Ribosylnicotinamide <-> Nicotinamide + H+ + Ribose 1-phosphate  (cytosol)
   Genes: grl:LPB144_01320 or hhr:HPSH417_05770

3. Nicotinate D-ribonucleoside:orthophosphate ribosyltransferase, EC 2.4.2.1
   Nicotinate D-ribonucleoside + Phosphate <-> H+ + Niacin + Ribose 1-phosphate  (cytosol)
   Genes: grl:LPB144_01320 or hhr:HPSH417_05770

4. Nicotinamide-D-ribonucleotide amidohydrolase, EC 3.5.1.42
   H2O + Nicotinamide ribonucleotide <-> NH3 + Nicotinate ribonucleotide  (cytosol)
   Genes: hpv:HPV225_0979

5. Nicotinate D-ribonucleotide phosphohydrolase, EC 3.1.3.5
   Nicotinate ribonucleotide + H2O -> Nicotinate D-ribonucleoside + Phosphate  (cytosol)
   Genes: hpc:HPPC_04685 or tnr:Thena_1171

6. Atp:Nicotinamide-Nucleotide Adenylyltransferase, Nucleus, EC 2.7.7.1, 2.7.7.18
   ATP + Nicotinate ribonucleotide -> PPi + Deamido-NAD  (cytosol)
   Genes: hpc:HPPC_06575 or wsu:WS0670

7. Nad(+) Synthetase, EC 6.3.1.5, 6.3.5.1
   Deamido-NAD + ATP + NH3 -> NAD + PPi + AMP + 2 H+  (cytosol)
   Genes: hpc:HPPC_01670

8. Rxnbwi-19.X, EC 2.7.1.23
   ATP + NAD <-> NADP + ADP + H+  (cytosol)
   Genes: hpc:HPPC_07575

9. Quinolinate Synthase, EC 2.5.1.72
   Iminoaspartate + Glycerone-phosphate -> 2 H2O + Phosphate + H+ + Quinolinate  (cytosol)
   Genes: saga:M5M_19155 or hpc:HPPC_06670

10. Atp:Nicotinamide-Nucleotide Adenylyltransferase, Nucleus, EC 2.7.7.1, 2.7.7.18
   ATP + Nicotinamide ribonucleotide <-> NAD + PPi  (cytosol)
   Genes: hpc:HPPC_06575 or wsu:WS0670

Subsystem: Nicotinate and nicotinamide metabolism